# Metabolic pathways - Gimibacter soli (part 6 of 8)
KEGG pathway gso01100
Organism: Gimibacter soli (Prokaryotes > Bacteria > Alphaproteobacteria > Gimibacter)
The steps and any description are KEGG's general ones. This genome's genes are matched to them by orthology.

Further reactions
* 1-Acyl-sn-glycerol 3-phosphate <=> Phosphatidate. Phosphatidate + CoA <=> 1-Acyl-sn-glycerol 3-phosphate + Acyl-CoA (R02241, EC 2.3.1.51). Catalysed by 1-acyl-sn-glycerol-3-phosphate acyltransferase: PH603_00865.
* (S)-1-Pyrroline-5-carboxylate <=> L-Proline. L-Proline + NAD+ <=> (S)-1-Pyrroline-5-carboxylate + NADH + H+ (R01248, EC 1.5.1.2). Catalysed by pyrroline-5-carboxylate reductase: proC.
* Prephenate <=> 3-(4-Hydroxyphenyl)pyruvate. Prephenate + NAD+ <=> 3-(4-Hydroxyphenyl)pyruvate + CO2 + NADH + H+ (R01728, EC 1.3.1.12). Catalysed by cyclohexadieny/prephenate dehydrogenase: PH603_04180.
* L-Arogenate <=> L-Tyrosine. L-Arogenate + NAD+ <=> L-Tyrosine + CO2 + NADH + H+ (R00732, EC 1.3.1.43). Catalysed by cyclohexadieny/prephenate dehydrogenase: PH603_04180.
* L-Ornithine <=> D-Ornithine (R00672, EC 5.1.1.10). Catalysed by amino-acid racemase: PH603_01000.
* L-Arogenate <=> L-Phenylalanine. L-Arogenate <=> L-Phenylalanine + H2O + CO2 (R00691, EC 4.2.1.51). Catalysed by prephenate dehydratase: PH603_01205.
* 6-Dehydro-D-glucose <=> D-Glucose. D-Glucose + NADP+ <=> 6-Dehydro-D-glucose + NADPH + H+ (R12997, EC 1.1.1.432). Catalysed by 6-dehydroglucose reductase: PH603_12235.
* L-Ornithine <=> Putrescine. L-Ornithine <=> Putrescine + CO2 (R00670, EC 4.1.1.17). Catalysed by ornithine decarboxylase: PH603_03585, PH603_15240.
* Nitrate <=> Nitrite. Nitrate + Hydroquinone <=> Nitrite + Quinone + H2O (R09497, EC 1.7.5.1). Catalysed by nitrate reductase / nitrite oxidoreductase, alpha subunit: PH603_07255; nitrate reductase / nitrite oxidoreductase, beta subunit: narH; nitrate reductase gamma subunit: narI.
* D-Arginine <=> 5-Guanidino-2-oxopentanoate. D-Arginine + Acceptor + H2O <=> 5-Guanidino-2-oxopentanoate + Ammonia + Reduced acceptor (R11018, EC 1.4.99.6). Catalysed by D-arginine dehydrogenase: PH603_04745.
* Hexadecanoic acid <=> Palmitoyl-CoA. ATP + Hexadecanoic acid + CoA <=> AMP + Palmitoyl-CoA + Diphosphate (R01280, EC 6.2.1.3). Catalysed by long-chain-fatty-acid---CoA ligase: PH603_02720, PH603_07455, PH603_08940.
* Ubiquinone + NADH + H+ => Ubiquinol + NAD+. Ubiquinone + NADH + H+ + 4 H+ <=> Ubiquinol + NAD+ + 4 H+ (R11945, EC 7.1.1.2). Catalysed by NADH-quinone oxidoreductase subunit E: nuoE (PH603_08550); NADH-quinone oxidoreductase subunit F: nuoF (PH603_08555); NADH-quinone oxidoreductase subunit G: nuoG (PH603_08560); NADH-quinone oxidoreductase subunit H: nuoH (PH603_08565); NADH-quinone oxidoreductase subunit I: nuoI (PH603_08570); NADH-quinone oxidoreductase subunit J: PH603_08575; NADH-quinone oxidoreductase subunit K: nuoK (PH603_08580); NADH-quinone oxidoreductase subunit L: nuoL (PH603_08585); NADH-quinone oxidoreductase subunit M: PH603_08590; NADH-quinone oxidoreductase subunit N: nuoN (PH603_08595).
* D-Ribose 5-phosphate <=> 5-Phospho-alpha-D-ribose 1-diphosphate. ATP + D-Ribose 5-phosphate <=> AMP + 5-Phospho-alpha-D-ribose 1-diphosphate (R01049, EC 2.7.6.1). Catalysed by ribose-phosphate pyrophosphokinase: PH603_05305.
* 2-Oxoadipate <=> Glutaryl-CoA. 2-Oxoadipate + CoA + NAD+ <=> Glutaryl-CoA + CO2 + NADH + H+ (R01933, EC 1.2.1.-). Catalysed by dihydrolipoyl dehydrogenase: lpdA; 2-oxoglutarate dehydrogenase E2 component (dihydrolipoamide succinyltransferase): odhB.
* Malonyl-[acyl-carrier protein] + Hexadecanoyl-[acp] <=> 3-Oxostearoyl-[acp]. Hexadecanoyl-[acp] + Malonyl-[acyl-carrier protein] <=> 3-Oxostearoyl-[acp] + Acyl-carrier protein + CO2 (R07762, EC 2.3.1.179). Catalysed by 3-oxoacyl-[acyl-carrier-protein] synthase II: fabF.
* 3-Oxostearoyl-[acp] <=> (3R)-3-Hydroxyoctadecanoyl-[acyl-carrier protein]. 3-Oxostearoyl-[acp] + NADPH + H+ <=> (3R)-3-Hydroxyoctadecanoyl-[acyl-carrier protein] + NADP+ (R07763, EC 1.1.1.100). Catalysed by 3-oxoacyl-[acyl-carrier protein] reductase: fabG.
* (3R)-3-Hydroxyoctadecanoyl-[acyl-carrier protein] <=> (2E)-Octadecenoyl-[acp]. (3R)-3-Hydroxyoctadecanoyl-[acyl-carrier protein] <=> (2E)-Octadecenoyl-[acp] + H2O (R07764, EC 2.3.1.-, 4.2.1.-). Catalysed by 3-hydroxyacyl-[acyl-carrier-protein] dehydratase: fabZ.
* (2E)-Octadecenoyl-[acp] <=> Octadecanoyl-[acyl-carrier protein]. (2E)-Octadecenoyl-[acp] + NADH + H+ <=> Octadecanoyl-[acyl-carrier protein] + NAD+ (R07765, EC 1.3.1.9). Catalysed by enoyl-[acyl-carrier protein] reductase I: PH603_08830; enoyl-[acyl-carrier protein] reductase II: PH603_00075.
* Retinol <=> Retinal. Retinol + NAD+ <=> Retinal + NADH + H+ (R02124, EC 1.1.1.1). Catalysed by S-(hydroxymethyl)glutathione dehydrogenase / alcohol dehydrogenase: PH603_05755.
* CoA <=> Acyl-carrier protein. CoA + Apo-[acyl-carrier protein] <=> Adenosine 3',5'-bisphosphate + Acyl-carrier protein (R01625, EC 2.7.8.-). Catalysed by 4'-phosphopantetheinyl transferase: PH603_04925.
* Pantetheine 4'-phosphate <=> Dephospho-CoA. Dephospho-CoA + H2O <=> Pantetheine 4'-phosphate + AMP (R03036, EC 3.6.1.9). Catalysed by nucleoside triphosphate diphosphatase: mazG (PH603_10280).
* Acetoacetyl-CoA <=> (S)-3-Hydroxybutanoyl-CoA. (S)-3-Hydroxybutanoyl-CoA + NADP+ <=> Acetoacetyl-CoA + NADPH + H+ (R01976, EC 1.1.1.157). Catalysed by 3-hydroxybutyryl-CoA dehydrogenase: PH603_04240.
* (S)-3-Hydroxybutanoyl-CoA <=> (R)-3-Hydroxybutanoyl-CoA (R03276, EC 5.1.2.3). Catalysed by 3-hydroxyacyl-CoA dehydrogenase / enoyl-CoA hydratase / 3-hydroxybutyryl-CoA epimerase: PH603_03830.
* (R)-3-Hydroxybutanoyl-CoA <=> Poly-beta-hydroxybutyrate. n (R)-3-Hydroxybutanoyl-CoA <=> Poly-beta-hydroxybutyrate + n CoA (R04254, EC 2.3.1.304). Catalysed by poly[(R)-3-hydroxyalkanoate] polymerase subunit PhaC: PH603_04145, phaC (PH603_11240).
* Poly-beta-hydroxybutyrate <=> (R)-3-((R)-3-Hydroxybutanoyloxy)butanoate. Poly-beta-hydroxybutyrate + H2O <=> Poly[(R)-3-hydroxybutanoate]x + (R)-3-((R)-3-Hydroxybutanoyloxy)butanoate (R05118, EC 3.1.1.75). Catalysed by poly(3-hydroxybutyrate) depolymerase: phaZ (PH603_06180).
* 3-Oxopropanoate <=> beta-Alanine. L-Alanine + 3-Oxopropanoate <=> Pyruvate + beta-Alanine (R00907, EC 2.6.1.18). Catalysed by beta-alanine--pyruvate transaminase: PH603_11155.
* 3-Oxopropanoate <=> beta-Alanine. beta-Alanine + 2-Oxoglutarate <=> 3-Oxopropanoate + L-Glutamate (R00908, EC 2.6.1.19). Catalysed by 4-aminobutyrate aminotransferase: PH603_02750, gabT.
* Propanoyl-CoA <=> 2-Methylacetoacetyl-CoA. Propanoyl-CoA + Acetyl-CoA <=> CoA + 2-Methylacetoacetyl-CoA (R00927, EC 2.3.1.16). Catalysed by acetyl-CoA acyltransferase: PH603_08915.
* 2,5-Dichloro-4-oxohex-2-enedioate <=> 2,5-Dichloro-carboxymethylenebut-2-en-4-olide. 2,5-Dichloro-carboxymethylenebut-2-en-4-olide + H2O <=> 2,5-Dichloro-4-oxohex-2-enedioate (R06835, EC 3.1.1.45). Catalysed by carboxymethylenebutenolidase: PH603_02285.
* L-Glutamate <=> L-Glutamine. L-Glutamine + H2O <=> L-Glutamate + Ammonia (R00256, EC 3.5.1.2, 6.3.5.5). Catalysed by carbamoyl-phosphate synthase large subunit: carB, PH603_10980; carbamoyl-phosphate synthase small subunit: carA; phosphoribosylformylglycinamidine synthase subunit PurQ / glutaminase: purQ.
* L-Glutamate <=> D-Glutamate (R00260, EC 5.1.1.3). Catalysed by glutamate racemase: PH603_15605.
* 2-Oxoglutarate <=> L-Glutamate. 2 L-Glutamate + NADP+ <=> L-Glutamine + 2-Oxoglutarate + NADPH + H+ (R00114, EC 1.4.1.13). Catalysed by glutamate synthase (NADPH) large chain: gltB; glutamate synthase (NADPH) small chain: PH603_01800.
* L-Glutamate <=> (S)-1-Pyrroline-5-carboxylate. (S)-1-Pyrroline-5-carboxylate + NAD+ + 2 H2O <=> L-Glutamate + NADH + H+ (R00707, EC 1.2.1.88). Catalysed by 1-pyrroline-5-carboxylate dehydrogenase: PH603_02735; RHH-type transcriptional regulator, proline utilization regulon repressor / proline dehydrogenase / delta 1-pyrroline-5-carboxylate dehydrogenase: putA.
* 2-Oxoglutarate <=> L-Glutamate. L-Glutamate + NAD+ + H2O <=> 2-Oxoglutarate + Ammonia + NADH + H+ (R00243, EC 1.4.1.2). Catalysed by glutamate dehydrogenase: PH603_02710.
* Glyoxylate <=> Glycolate. Glycolate + NADP+ <=> Glyoxylate + NADPH + H+ (R00465, EC 1.1.1.79). Catalysed by glyoxylate/hydroxypyruvate reductase: PH603_06800.
* (4R)-4-Hydroxy-2-oxoglutarate <=> L-erythro-4-Hydroxyglutamate. L-erythro-4-Hydroxyglutamate + 2-Oxoglutarate <=> (4R)-4-Hydroxy-2-oxoglutarate + L-Glutamate (R05052, EC 2.6.1.1). Catalysed by aspartate aminotransferase: PH603_11705.
* L-erythro-4-Hydroxyglutamate <=> L-1-Pyrroline-3-hydroxy-5-carboxylate. L-1-Pyrroline-3-hydroxy-5-carboxylate + NAD+ + 2 H2O <=> L-erythro-4-Hydroxyglutamate + NADH + H+ (R04444, EC 1.2.1.88). Catalysed by 1-pyrroline-5-carboxylate dehydrogenase: PH603_02735; RHH-type transcriptional regulator, proline utilization regulon repressor / proline dehydrogenase / delta 1-pyrroline-5-carboxylate dehydrogenase: putA.
* L-erythro-4-Hydroxyglutamate <=> L-1-Pyrroline-3-hydroxy-5-carboxylate. L-1-Pyrroline-3-hydroxy-5-carboxylate + NADP+ + 2 H2O <=> L-erythro-4-Hydroxyglutamate + NADPH + H+ (R04445, EC 1.2.1.88). Catalysed by 1-pyrroline-5-carboxylate dehydrogenase: PH603_02735; RHH-type transcriptional regulator, proline utilization regulon repressor / proline dehydrogenase / delta 1-pyrroline-5-carboxylate dehydrogenase: putA.
* L-erythro-4-Hydroxyglutamate <=> L-4-Hydroxyglutamate semialdehyde. L-erythro-4-Hydroxyglutamate + NADH + H+ <=> L-4-Hydroxyglutamate semialdehyde + NAD+ + H2O (R05051, EC 1.2.1.88). Catalysed by 1-pyrroline-5-carboxylate dehydrogenase: PH603_02735; RHH-type transcriptional regulator, proline utilization regulon repressor / proline dehydrogenase / delta 1-pyrroline-5-carboxylate dehydrogenase: putA.
* (4R)-4-Hydroxy-2-oxoglutarate <=> L-erythro-4-Hydroxyglutamate. D-Aspartate + (4R)-4-Hydroxy-2-oxoglutarate <=> Oxaloacetate + L-erythro-4-Hydroxyglutamate (R05053, EC 2.6.1.21). Catalysed by D-alanine transaminase: PH603_16275.
* Acetate <=> Acetyl-CoA. ATP + Acetate + CoA <=> ADP + Acetyl-CoA + Orthophosphate (R00229, EC 6.2.1.13). Catalysed by acetate---CoA ligase (ADP-forming): PH603_12865.
* Acetate <=> Acetyl adenylate. ATP + Acetate <=> Diphosphate + Acetyl adenylate (R00316, EC 6.2.1.1). Catalysed by acetyl-CoA synthetase: acs, PH603_12755.
* Acetyl adenylate <=> Acetyl-CoA. Acetyl adenylate + CoA <=> AMP + Acetyl-CoA (R00236, EC 6.2.1.1). Catalysed by acetyl-CoA synthetase: acs, PH603_12755.
* Acetaldehyde <=> Acetate. Acetaldehyde + NAD+ + H2O <=> Acetate + NADH + H+ (R00710, EC 1.2.1.3). Catalysed by aldehyde dehydrogenase (NAD+): PH603_06955.
* alpha-D-Ribose 1,2-cyclic phosphate 5-phosphate <=> D-Ribose 1,5-bisphosphate. alpha-D-Ribose 1,2-cyclic phosphate 5-phosphate + H2O <=> D-Ribose 1,5-bisphosphate (R10205, EC 3.1.4.55). Catalysed by phosphoribosyl 1,2-cyclic phosphate phosphodiesterase: PH603_10025.
* Acetyl phosphate <=> Acetate. Acetyl phosphate + H2O <=> Acetate + Orthophosphate (R00317, EC 3.6.1.7). Catalysed by acylphosphatase: PH603_07860.
* Pyruvate <=> L-Cysteine. L-Cysteine + H2O <=> Hydrogen sulfide + Pyruvate + Ammonia (R00782, EC 4.4.1.13). Catalysed by cysteine-S-conjugate beta-lyase: metC.
* L-Cystine <=> Thiocysteine. L-Cystine + H2O <=> Pyruvate + Ammonia + Thiocysteine (R02408, EC 4.4.1.13). Catalysed by cysteine-S-conjugate beta-lyase: metC.
* L-Cysteate <=> 3-Sulfopyruvate. L-Cysteate + 2-Oxoglutarate <=> 3-Sulfopyruvate + L-Glutamate (R02433, EC 2.6.1.1). Catalysed by aspartate aminotransferase: PH603_11705.
* Pyruvate <=> D-Alanine. D-Alanine + 2-Oxoglutarate <=> Pyruvate + D-Glutamate (R01148, EC 2.6.1.21). Catalysed by D-alanine transaminase: PH603_16275.
* D-Alanine <=> D-Alanyl-D-alanine. ATP + 2 D-Alanine <=> ADP + Orthophosphate + D-Alanyl-D-alanine (R01150, EC 6.3.2.4). Catalysed by D-alanine-D-alanine ligase: PH603_02050.
* Pyruvate <=> D-Alanine. D-Amino acid + Pyruvate <=> 2-Oxo acid + D-Alanine (R01344, EC 2.6.1.21). Catalysed by D-alanine transaminase: PH603_16275.
* Pyruvate <=> Mercaptopyruvate. Mercaptopyruvate + Thioredoxin <=> Hydrogen sulfide + Pyruvate + Thioredoxin disulfide (R03105, EC 2.8.1.2). Catalysed by thiosulfate/3-mercaptopyruvate sulfurtransferase: sseA (PH603_11480).
* L-Cysteine <=> D-Cysteine (R00903, EC 5.1.1.10). Catalysed by amino-acid racemase: PH603_01000.
* 3-Sulfinylpyruvate <=> 3-Sulfino-L-alanine. 3-Sulfino-L-alanine + 2-Oxoglutarate <=> 3-Sulfinylpyruvate + L-Glutamate (R02619, EC 2.6.1.1). Catalysed by aspartate aminotransferase: PH603_11705.
* L-Cysteine + [Enzyme]-cysteine <=> [Enzyme]-S-sulfanylcysteine. [Enzyme]-cysteine + L-Cysteine <=> [Enzyme]-S-sulfanylcysteine + L-Alanine (R07460, EC 2.8.1.7). Catalysed by cysteine desulfurase: PH603_09545, PH603_09550.
* Mercaptopyruvate <=> L-Cysteine. L-Cysteine + 2-Oxoglutarate <=> Mercaptopyruvate + Glutamate (R00896, EC 2.6.1.1). Catalysed by aspartate aminotransferase: PH603_11705.
* Phosphoenolpyruvate <=> Pyruvate. Nucleoside triphosphate + Pyruvate <=> NDP + Phosphoenolpyruvate (R02320, EC 2.7.1.40). Catalysed by pyruvate kinase: pyk.
* Oxaloacetate <=> L-Aspartate. L-Aspartate + H2O + Oxygen <=> Oxaloacetate + Ammonia + Hydrogen peroxide (R00357, EC 1.4.3.16). Catalysed by L-aspartate oxidase: nadB.
* Glyoxylate <=> Glycolate. Glycolate + NAD+ <=> Glyoxylate + NADH + H+ (R00717, EC 1.1.1.26). Catalysed by glyoxylate reductase: PH603_00435.
* 2-Oxoglutarate <=> Succinyl-CoA. 2-Oxoglutarate + CoA + NAD+ <=> Succinyl-CoA + CO2 + NADH + H+ (R08549, EC 1.2.1.105). Catalysed by 2-oxoglutarate dehydrogenase E1 component: PH603_15840; dihydrolipoyl dehydrogenase: lpdA; 2-oxoglutarate dehydrogenase E2 component (dihydrolipoamide succinyltransferase): odhB.
* D-Glutamate <=> D-Glutamine. D-Glutamine + H2O <=> D-Glutamate + Ammonia (R01579, EC 3.5.1.2). Catalysed by phosphoribosylformylglycinamidine synthase subunit PurQ / glutaminase: purQ.
* L-Glutamine <=> D-Glutamine (R00579, EC 5.1.1.10). Catalysed by amino-acid racemase: PH603_01000.
* Long-chain acyl-[acyl-carrier protein] <=> 5'-Methylthioadenosine. Acyl-[acyl-carrier protein] + S-Adenosyl-L-methionine <=> Acyl-carrier protein + 5'-Methylthioadenosine + N-Acyl-L-homoserine lactone (R08940, EC 2.3.1.184). Catalysed by acyl homoserine lactone synthase: PH603_00215.
* 5'-Methylthioadenosine <=> 5'-S-Methyl-5'-thioinosine. 5'-Methylthioadenosine + H2O <=> 5'-S-Methyl-5'-thioinosine + Ammonia (R09660, EC 3.5.4.31). Catalysed by 5-methylthioadenosine/S-adenosylhomocysteine deaminase: PH603_06865.
* 2-Methylpropanoyl-CoA <=> 2-Methylprop-2-enoyl-CoA. 2-Methylpropanoyl-CoA + Acceptor <=> 2-Methylprop-2-enoyl-CoA + Reduced acceptor (R02661, EC 1.3.8.1, 1.3.8.7). Catalysed by butyryl-CoA dehydrogenase: PH603_09370; acyl-CoA dehydrogenase: PH603_08900.
* 2-Methylprop-2-enoyl-CoA <=> (S)-3-Hydroxyisobutyryl-CoA. 2-Methylprop-2-enoyl-CoA + H2O <=> (S)-3-Hydroxyisobutyryl-CoA (R04224, EC 4.2.1.17). Catalysed by enoyl-CoA hydratase: PH603_01155; 3-hydroxyacyl-CoA dehydrogenase / enoyl-CoA hydratase / 3-hydroxybutyryl-CoA epimerase: PH603_03830.
* (S)-3-Hydroxyisobutyrate <=> (S)-Methylmalonate semialdehyde. (S)-3-Hydroxyisobutyrate + NAD+ <=> (S)-Methylmalonate semialdehyde + NADH + H+ (R05066, EC 1.1.1.31). Catalysed by 3-hydroxyisobutyrate dehydrogenase: mmsB (PH603_05195).
* (S)-Methylmalonate semialdehyde <=> Propanoyl-CoA. (S)-Methylmalonate semialdehyde + CoA + NAD+ <=> Propanoyl-CoA + CO2 + NADH + H+ (R00935, EC 1.2.1.27). Catalysed by malonate-semialdehyde dehydrogenase (acetylating) / methylmalonate-semialdehyde dehydrogenase: PH603_05170.
* (S)-Methylmalonate semialdehyde <=> Methylmalonate. (S)-Methylmalonate semialdehyde + NAD+ + H2O <=> Methylmalonate + NADH + H+ (R03869, EC 1.2.1.3). Catalysed by aldehyde dehydrogenase (NAD+): PH603_06955.
* (S)-Methylmalonate semialdehyde <=> L-3-Aminoisobutanoate. L-Alanine + (S)-Methylmalonate semialdehyde <=> Pyruvate + L-3-Aminoisobutanoate (R04187, EC 2.6.1.18). Catalysed by beta-alanine--pyruvate transaminase: PH603_11155.
* D-Phenylalanine <=> Phenylpyruvate. D-Phenylalanine + H2O + Quinone <=> Phenylpyruvate + Ammonia + Hydroquinone (R01374, EC 1.4.5.1). Catalysed by D-amino-acid dehydrogenase: PH603_07355.
* Phenylpyruvate <=> 2-Hydroxyphenylacetate. Phenylpyruvate + Oxygen <=> 2-Hydroxyphenylacetate + CO2 (R01372, EC 1.13.11.27). Catalysed by 4-hydroxyphenylpyruvate dioxygenase: hppD.
* D-Phenylalanine <=> Phenylpyruvate. D-Phenylalanine + 2-Oxoglutarate <=> Phenylpyruvate + D-Glutamate (R01582, EC 2.6.1.21). Catalysed by D-alanine transaminase: PH603_16275.
* 3-Fumarylpyruvate <=> Fumarate + Pyruvate. 3-Fumarylpyruvate + H2O <=> Fumarate + Pyruvate (R01085, EC 3.7.1.20). Catalysed by fumarylpyruvate hydrolase: PH603_12460, PH603_13340.
* L-Phenylalanine <=> 2-Phenylacetamide. L-Phenylalanine + Oxygen <=> 2-Phenylacetamide + CO2 (R00698, EC 1.11.1.21). Catalysed by catalase-peroxidase: katG (PH603_00970), katG (PH603_01265).
* L-Phenylalanine <=> Phenethylamine. L-Phenylalanine <=> Phenethylamine + CO2 (R00699, EC 4.1.1.28). Catalysed by aromatic-L-amino-acid/L-tryptophan decarboxylase: PH603_16065.
* L-Phenylalanine <=> L-Tyrosine. Tetrahydrobiopterin + L-Phenylalanine + Oxygen <=> Dihydrobiopterin + L-Tyrosine + H2O (R01795, EC 1.14.16.1). Catalysed by phenylalanine-4-hydroxylase: phhA (PH603_09015).
* Mandelonitrile <=> Prunasin. Prunasin + H2O <=> Mandelonitrile + D-Glucose (R02558, EC 3.2.1.21). Catalysed by beta-glucosidase: PH603_05910, PH603_05915, PH603_05960, PH603_06060, PH603_13140, PH603_16320.
* Prunasin <=> Amygdalin. Prunasin + D-Glucose <=> Amygdalin + H2O (R02985, EC 3.2.1.21). Catalysed by beta-glucosidase: PH603_05910, PH603_05915, PH603_05960, PH603_06060, PH603_13140, PH603_16320.
* Quercetin <=> Isoquercitrin. Isoquercitrin + H2O <=> Quercetin + beta-D-Glucose (R13065, EC 3.2.1.21). Catalysed by beta-glucosidase: PH603_05910, PH603_05915, PH603_05960, PH603_06060, PH603_13140, PH603_16320.
* Feruloyl-CoA <=> 4-Hydroxy-3-methoxyphenyl-beta-hydroxypropanoyl-CoA. Feruloyl-CoA + H2O <=> 4-Hydroxy-3-methoxyphenyl-beta-hydroxypropanoyl-CoA (R05772, EC 4.1.2.61). Catalysed by feruloyl-CoA hydratase/lyase: PH603_12870.
* 4-Hydroxy-3-methoxyphenyl-beta-hydroxypropanoyl-CoA <=> 4-Hydroxy-3-methoxy-benzaldehyde. 4-Hydroxy-3-methoxyphenyl-beta-hydroxypropanoyl-CoA <=> 4-Hydroxy-3-methoxy-benzaldehyde + Acetyl-CoA (R05773, EC 4.1.2.61). Catalysed by feruloyl-CoA hydratase/lyase: PH603_12870.
* 4-Coumaryl alcohol <=> p-Hydroxyphenyl lignin (R04007, EC 1.11.1.21). Catalysed by catalase-peroxidase: katG.
* Coniferyl alcohol <=> Guaiacyl lignin (R02596, EC 1.11.1.21). Catalysed by catalase-peroxidase: katG.
* Sinapyl alcohol <=> Syringyl lignin (R03919, EC 1.11.1.21). Catalysed by catalase-peroxidase: katG.
* Itaconate <=> Itaconyl-CoA. ATP + Itaconate + CoA <=> ADP + Orthophosphate + Itaconyl-CoA (R02404, EC 6.2.1.5). Catalysed by succinyl-CoA synthetase alpha subunit: sucD; succinyl-CoA synthetase beta subunit: sucC.
* 2-Aminomuconate <=> gamma-Oxalocrotonate. 2-Aminomuconate + H2O <=> gamma-Oxalocrotonate + Ammonia (R03887, EC 3.5.99.5). Catalysed by 2-aminomuconate deaminase: PH603_12385.
* Glycerone phosphate <=> Methylglyoxal. Glycerone phosphate <=> Methylglyoxal + Orthophosphate (R01016, EC 4.2.3.3). Catalysed by methylglyoxal synthase: PH603_02790.
* 2-Deoxy-5-keto-D-gluconic acid 6-phosphate <=> 2-Deoxy-5-keto-D-gluconic acid. 2-Deoxy-5-keto-D-gluconic acid + ATP <=> 2-Deoxy-5-keto-D-gluconic acid 6-phosphate + ADP (R05661, EC 2.7.1.92). Catalysed by 5-dehydro-2-deoxygluconokinase: iolC (PH603_12150).
* GTP <=> GMP. GTP + H2O <=> GMP + Diphosphate (R00426, EC 3.6.1.9). Catalysed by nucleoside triphosphate diphosphatase: mazG.
* GTP <=> Guanosine 3'-diphosphate 5'-triphosphate. ATP + GTP <=> AMP + Guanosine 3'-diphosphate 5'-triphosphate (R00429, EC 2.7.6.5). Catalysed by GTP diphosphokinase / guanosine-3',5'-bis(diphosphate) 3'-diphosphatase: PH603_08215.
* Guanosine 3'-diphosphate 5'-triphosphate <=> Guanosine 3',5'-bis(diphosphate). Guanosine 3'-diphosphate 5'-triphosphate + H2O <=> Guanosine 3',5'-bis(diphosphate) + Orthophosphate (R03409, EC 3.6.1.11, 3.6.1.40). Catalysed by exopolyphosphatase / guanosine-5'-triphosphate,3'-diphosphate pyrophosphatase: PH603_09290, PH603_09705.
* Guanosine 3',5'-bis(diphosphate) <=> GDP. Guanosine 3',5'-bis(diphosphate) + H2O <=> GDP + Diphosphate (R00336, EC 3.1.7.2). Catalysed by GTP diphosphokinase / guanosine-3',5'-bis(diphosphate) 3'-diphosphatase: PH603_08215.
* GDP <=> GTP. GTP + Pyruvate <=> GDP + Phosphoenolpyruvate (R00430, EC 2.7.1.40). Catalysed by pyruvate kinase: pyk.
* Guanine <=> GMP. GMP + Diphosphate <=> Guanine + 5-Phospho-alpha-D-ribose 1-diphosphate (R01229, EC 2.4.2.8). Catalysed by hypoxanthine phosphoribosyltransferase: PH603_04210.
* Xanthine <=> Xanthosine 5'-phosphate. Xanthosine 5'-phosphate + Diphosphate <=> Xanthine + 5-Phospho-alpha-D-ribose 1-diphosphate (R02142, EC 2.4.2.8). Catalysed by hypoxanthine phosphoribosyltransferase: PH603_04210.
* Xanthosine 5'-phosphate <=> Xanthosine. Xanthosine 5'-phosphate + H2O <=> Xanthosine + Orthophosphate (R02719, EC 3.1.3.5). Catalysed by 5'/3'-nucleotidase: surE.
* Xanthosine <=> Xanthine. Xanthosine + Orthophosphate <=> Xanthine + alpha-D-Ribose 1-phosphate (R02297, EC 2.4.2.1). Catalysed by purine-nucleoside phosphorylase: PH603_14340.
* dGTP <=> dGMP. dGTP + H2O <=> dGMP + Diphosphate (R01855, EC 3.6.1.-). Catalysed by XTP/dITP diphosphohydrolase: rdgB (PH603_02215).
* dGTP <=> Deoxyguanosine. dGTP + H2O <=> Deoxyguanosine + Triphosphate (R01856, EC 3.1.5.1). Catalysed by dGTPase: PH603_11345.
* Deoxyguanosine <=> dGMP. dGMP + H2O <=> Deoxyguanosine + Orthophosphate (R01968, EC 3.1.3.5). Catalysed by 5'/3'-nucleotidase: surE.
* Deoxyguanosine <=> Guanine. Deoxyguanosine + Orthophosphate <=> Guanine + 2-Deoxy-D-ribose 1-phosphate (R01969, EC 2.4.2.1). Catalysed by purine-nucleoside phosphorylase: PH603_14340.
* Dihydrofolate <=> Folate. Dihydrofolate + NAD+ <=> Folate + NADH + H+ (R02235, EC 1.5.1.3). Catalysed by dihydrofolate reductase: PH603_13585.
* Folate <=> Tetrahydrofolate. Tetrahydrofolate + 2 NAD+ <=> Folate + 2 NADH + 2 H+ (R00937, EC 1.5.1.3). Catalysed by dihydrofolate reductase: PH603_13585.
* Tetrahydrofolate <=> 10-Formyltetrahydrofolate. 10-Formyltetrahydrofolate + H2O <=> Formate + Tetrahydrofolate (R00944, EC 3.5.1.10). Catalysed by formyltetrahydrofolate deformylase: purU (PH603_13220).
* Folinic acid <=> 5,10-Methenyltetrahydrofolate. ATP + Folinic acid + H+ <=> ADP + Orthophosphate + 5,10-Methenyltetrahydrofolate (R02301, EC 6.3.3.2). Catalysed by 5-formyltetrahydrofolate cyclo-ligase: PH603_15505.
* Tetrahydrofolate <=> 10-Formyltetrahydrofolate. L-Methionyl-tRNA + 10-Formyltetrahydrofolate <=> Tetrahydrofolate + N-Formylmethionyl-tRNA (R03940, EC 2.1.2.9). Catalysed by methionyl-tRNA formyltransferase: fmt (PH603_01960).
* Tetrahydrofolate <=> 5,10-Methenyltetrahydrofolate. 5'-Phosphoribosylglycinamide + 5,10-Methenyltetrahydrofolate + H2O <=> 5'-Phosphoribosyl-N-formylglycinamide + Tetrahydrofolate (R04326, EC 2.1.2.2). Catalysed by phosphoribosylglycinamide formyltransferase 1: purN.
* Folate <=> Tetrahydrofolate. Tetrahydrofolate + 2 NADP+ <=> Folate + 2 NADPH + 2 H+ (R00940, EC 1.5.1.3). Catalysed by dihydrofolate reductase: PH603_13585.
* Dihydrofolate <=> Folate. Dihydrofolate + NADP+ <=> Folate + NADPH + H+ (R02236, EC 1.5.1.3). Catalysed by dihydrofolate reductase: PH603_13585.
* Thiosulfate <=> Sulfite. Thiosulfate + Cyanide ion <=> Sulfite + Thiocyanate (R01931, EC 2.8.1.1). Catalysed by thiosulfate/3-mercaptopyruvate sulfurtransferase: sseA.
* Adenosine <=> Adenine. Adenosine + Orthophosphate <=> Adenine + alpha-D-Ribose 1-phosphate (R01561, EC 2.4.2.1). Catalysed by purine-nucleoside phosphorylase: PH603_14340; purine-nucleoside/S-methyl-5'-thioadenosine phosphorylase / adenosine deaminase: PH603_05310.
* ATP <=> AMP. ATP + H2O <=> AMP + Diphosphate (R00087, EC 3.6.1.9). Catalysed by nucleoside triphosphate diphosphatase: mazG.
* dATP <=> dADP. dATP + Pyruvate <=> dADP + Phosphoenolpyruvate (R01138, EC 2.7.1.40). Catalysed by pyruvate kinase: pyk.
* dADP <=> dAMP. ATP + dAMP <=> ADP + dADP (R01547, EC 2.7.4.3). Catalysed by adenylate kinase: PH603_07770.
* dAMP <=> Deoxyadenosine. dAMP + H2O <=> Deoxyadenosine + Orthophosphate (R02088, EC 3.1.3.5). Catalysed by 5'/3'-nucleotidase: surE.
* Deoxyadenosine <=> Adenine. Deoxyadenosine + Orthophosphate <=> Adenine + 2-Deoxy-D-ribose 1-phosphate (R02557, EC 2.4.2.1). Catalysed by purine-nucleoside phosphorylase: PH603_14340.
* Methanesulfonic acid <=> Sulfite. Methanesulfonic acid + Reduced FMN + Oxygen <=> FMN + Sulfite + H2O + Formaldehyde (R10206, EC 1.14.14.34, 1.14.14.5). Catalysed by FMN reductase: PH603_12250.
* L-Methionine <=> Methanethiol. L-Methionine + H2O <=> Methanethiol + Ammonia + 2-Oxobutanoate (R00654, EC 4.4.1.11). Catalysed by methionine-gamma-lyase: PH603_06190.
* L-Methionine <=> L-Methionine S-oxide. L-Methionine + Thioredoxin disulfide + H2O <=> L-Methionine S-oxide + Thioredoxin (R02025, EC 1.8.4.14). Catalysed by L-methionine (R)-S-oxide reductase: PH603_06160.
* Cob(I)yrinate a,c diamide <=> Adenosyl cobyrinate a,c diamide. Cob(I)yrinate a,c diamide + ATP <=> Adenosyl cobyrinate a,c diamide + Triphosphate (R05220, EC 2.5.1.17). Catalysed by cob(I)alamin adenosyltransferase: PH603_04255.
* Hypoxanthine <=> Deoxyinosine. Deoxyinosine + Orthophosphate <=> Hypoxanthine + 2-Deoxy-D-ribose 1-phosphate (R02748, EC 2.4.2.1). Catalysed by purine-nucleoside phosphorylase: PH603_14340.
* IMP <=> Hypoxanthine. IMP + Diphosphate <=> Hypoxanthine + 5-Phospho-alpha-D-ribose 1-diphosphate (R01132, EC 2.4.2.8). Catalysed by hypoxanthine phosphoribosyltransferase: PH603_04210.
* Dimethylallyl diphosphate <=> tRNA containing 6-isopentenyladenosine. Dimethylallyl diphosphate + tRNA adenine <=> Diphosphate + tRNA containing 6-isopentenyladenosine (R01122, EC 2.5.1.75). Catalysed by tRNA dimethylallyltransferase: miaA (PH603_13540).
* 3-Methyl-2-oxobutanoic acid <=> L-Valine. L-Valine + H2O + NAD+ <=> 3-Methyl-2-oxobutanoic acid + Ammonia + NADH + H+ (R01434, EC 1.4.1.9). Catalysed by leucine dehydrogenase: PH603_09050.
* (S)-3-Methyl-2-oxopentanoic acid <=> L-Isoleucine. L-Isoleucine + NAD+ + H2O <=> (S)-3-Methyl-2-oxopentanoic acid + Ammonia + NADH + H+ (R02196, EC 1.4.1.9). Catalysed by leucine dehydrogenase: PH603_09050.
* D-Fructose <=> D-Fructose 6-phosphate. ATP + D-Fructose <=> ADP + D-Fructose 6-phosphate (R00760, EC 2.7.1.4). Catalysed by fructokinase: PH603_06070, PH603_12910.
* D-Fructose 1-phosphate <=> Glycerone phosphate. D-Fructose 1-phosphate <=> Glycerone phosphate + D-Glyceraldehyde (R02568, EC 4.1.2.13). Catalysed by fructose-bisphosphate aldolase, class I: PH603_15465.
* D-Mannose <=> D-Mannose 6-phosphate. Protein N(pi)-phospho-L-histidine + D-Mannose <=> Protein histidine + D-Mannose 6-phosphate (R02630, EC 2.7.1.191). Catalysed by mannose PTS system EIIA component: PH603_00275.
* alpha-D-Glucose <=> beta-D-Glucose (R01602, EC 5.1.3.3). Catalysed by aldose 1-epimerase: PH603_15415.
* beta-D-Glucose <=> beta-D-Glucose 6-phosphate. ATP + beta-D-Glucose <=> ADP + beta-D-Glucose 6-phosphate (R01600, EC 2.7.1.2). Catalysed by glucokinase: glk.
* CTP <=> CMP. CTP + H2O <=> CMP + Diphosphate (R00515, EC 3.6.1.9, 3.6.1.-). Catalysed by nucleoside triphosphate diphosphatase: mazG; nucleoside triphosphate pyrophosphatase: PH603_02335, PH603_03665.
* CMP <=> Cytidine. CMP + H2O <=> Cytidine + Orthophosphate (R00511, EC 3.1.3.5). Catalysed by 5'/3'-nucleotidase: surE.
* Cytidine <=> Uridine. Cytidine + H2O <=> Uridine + Ammonia (R01878, EC 3.5.4.5). Catalysed by cytidine deaminase: PH603_14325.
* CDP <=> CMP. ATP + CMP <=> ADP + CDP (R00512, EC 2.7.4.25). Catalysed by CMP/dCMP kinase: cmk (PH603_03105).
* dCTP <=> dUTP. dCTP + H2O <=> dUTP + Ammonia (R02325, EC 3.5.4.13). Catalysed by dCTP deaminase: dcd (PH603_03710).
* dUDP <=> dUMP. ATP + dUMP <=> ADP + dUDP (R02098, EC 2.7.4.9). Catalysed by dTMP kinase: tmk.
* D-Lysine <=> 6-Amino-2-oxohexanoate. D-Lysine + 2-Oxo acid <=> 6-Amino-2-oxohexanoate + D-Amino acid (R02851, EC 2.6.1.21). Catalysed by D-alanine transaminase: PH603_16275.
* L-Serine <=> D-Serine (R00589, EC 5.1.1.10). Catalysed by amino-acid racemase: PH603_01000.
* L-Serine <=> Dehydroalanine. L-Serine <=> Dehydroalanine + H2O (R00590, EC 4.3.1.17). Catalysed by L-serine dehydratase: PH603_01010.
* L-Serine <=> 5,10-Methylenetetrahydromethanopterin. L-Serine + 5,6,7,8-Tetrahydromethanopterin <=> 5,10-Methylenetetrahydromethanopterin + Glycine + H2O (R09099, EC 2.1.2.1). Catalysed by glycine hydroxymethyltransferase: PH603_10650.
